One subsystem of Generated from BioCyc Pathway/Genome Database (SystemsBioinformatics/pub-data), a genome-scale metabolic model of Pseudomonas putida KT2440: 4 reactions and 2 genes.

- alpha-Kdo-(2->4)-alpha-Kdo-(2->6)-lipid IVA + a palmitoleoyl-[acp] → Kdo2-(palmitoleoyl)-lipid IVA + a soluble [acyl-carrier protein] in the CCO-CYTOSOL. palmitoleoyl ACP-dependent acyltransferase (EC 2.3.1.242), no gene assigned. BIOCYC: PALMITOTRANS-RXN
- Kdo2-(palmitoleoyl)-lipid IVA + a myristoyl-[acp] → (Kdo)2-lipid A, cold adapted + a soluble [acyl-carrier protein] in the CCO-CYTOSOL. MYRPALMTRAN-RXN (EC 2.3.1.-), no gene assigned. BIOCYC: MYRPALMTRAN-RXN
- alpha-Kdo-(2->4)-alpha-Kdo-(2->6)-lipid IVA + a dodecanoyl-[acp] → alpha-Kdo-(2->4)-alpha-Kdo-(2->6)-(lauroyl)-lipid IVA + a soluble [acyl-carrier protein] in the CCO-CYTOSOL. Endotoxin Synthesis (lauroyl transferase) (EC 2.3.1.241), encoded by (PP_0063) or (PP_1735). BIOCYC: LAUROYLACYLTRAN-RXN
- alpha-Kdo-(2->4)-alpha-Kdo-(2->6)-(lauroyl)-lipid IVA + a myristoyl-[acp] → alpha-D-Kdo-(2->4)-alpha-D-Kdo-(2->6)-lipid A + a soluble [acyl-carrier protein] in the CCO-CYTOSOL. MYRISTOYLACYLTRAN-RXN (EC 2.3.1.243), no gene assigned. BIOCYC: MYRISTOYLACYLTRAN-RXN

Genes: PP_0063, PP_1735

Subsystem: superpathway of (Kdo)2-lipid A biosynthesis